Exchange/demand reaction in Acinetobacter baumannii Naval 78
Subsystem of AGORA2 Acinetobacter baumannii Naval 78, a genome-scale metabolic model of Acinetobacter baumannii Naval 78, version 2.01. It holds 156 reactions and 106 genes.

1. Demand for ATP, Cytosolic (DM_atp_c_)
   ATP + H2O → ADP + H+ + phosphate  (cytosol)

2. DNA replication (dreplication)
   → DNA replication  (cytosol)
   Genes: ACINNAV78_RS09085 and ACINNAV78_RS16490 and unknown genes and (ACINNAV78_RS21510 or ACINNAV78_RS06225) and ACINNAV78_RS09080 and ACINNAV78_RS09095 and ACINNAV78_RS17215 and ACINNAV78_RS16360 and unknown gene and ACINNAV78_RS16545 and unknown gene and ACINNAV78_RS18595 and ACINNAV78_RS16485 and ACINNAV78_RS22070 and unknown gene and (ACINNAV78_RS11990 or ACINNAV78_RS11600) and ACINNAV78_RS16555 and ACINNAV78_RS18245 and ACINNAV78_RS19080 and ACINNAV78_RS22430 and ACINNAV78_RS07880 and ACINNAV78_RS09700

3. Protein biosynthesis (pbiosynthesis)
   → Protein biosynthesis  (cytosol)
   Genes: ACINNAV78_RS18640 and ACINNAV78_RS13215 and ACINNAV78_RS13255 and ACINNAV78_RS08635 and ACINNAV78_RS15090 and ACINNAV78_RS13280 and ACINNAV78_RS18910 and ACINNAV78_RS15070 and ACINNAV78_RS17540 and ACINNAV78_RS10620 and ACINNAV78_RS15085 and ACINNAV78_RS12760 and ACINNAV78_RS19340 and unknown gene and ACINNAV78_RS13230 and ACINNAV78_RS16240 and ACINNAV78_RS12960 and ACINNAV78_RS19565 and ACINNAV78_RS13295 and ACINNAV78_RS08810 and ACINNAV78_RS13165 and ACINNAV78_RS21110 and ACINNAV78_RS20210 and ACINNAV78_RS13175 and ACINNAV78_RS12535 and ACINNAV78_RS19750 and ACINNAV78_RS13180 and ACINNAV78_RS19370 and ACINNAV78_RS13275 and ACINNAV78_RS19755 and ACINNAV78_RS13685 and ACINNAV78_RS13185 and ACINNAV78_RS16465 and ACINNAV78_RS21105 and ACINNAV78_RS13260 and ACINNAV78_RS16235 and ACINNAV78_RS13170 and ACINNAV78_RS13200 and ACINNAV78_RS12745 and ACINNAV78_RS19405 and ACINNAV78_RS13240 and ACINNAV78_RS19760 and ACINNAV78_RS19090 and ACINNAV78_RS18205 and ACINNAV78_RS09075 and ACINNAV78_RS13195 and ACINNAV78_RS13245 and ACINNAV78_RS15155 and unknown gene and ACINNAV78_RS13220 and ACINNAV78_RS13160 and ACINNAV78_RS06030 and ACINNAV78_RS19345 and ACINNAV78_RS14940 and ACINNAV78_RS13210 and ACINNAV78_RS19560 and ACINNAV78_RS13285 and ACINNAV78_RS13270 and ACINNAV78_RS13695 and ACINNAV78_RS16650 and (ACINNAV78_RS18345 or ACINNAV78_RS16000) and ACINNAV78_RS18645 and ACINNAV78_RS19365 and ACINNAV78_RS10235 and ACINNAV78_RS13235 and ACINNAV78_RS13225 and ACINNAV78_RS13690 and ACINNAV78_RS11750 and ACINNAV78_RS07480 and ACINNAV78_RS13250 and ACINNAV78_RS09145 and ACINNAV78_RS21100 and ACINNAV78_RS13190 and ACINNAV78_RS14245 and ACINNAV78_RS12965 and ACINNAV78_RS19320 and ACINNAV78_RS13205

4. RNA transcription (rtranscription)
   → RNA transcription  (cytosol)
   Genes: ACINNAV78_RS10155 and ACINNAV78_RS09070 and unknown gene and ACINNAV78_RS12755 and unknown gene and ACINNAV78_RS15020 and ACINNAV78_RS06610 and ACINNAV78_RS0104245 and unknown gene and ACINNAV78_RS19770 and ACINNAV78_RS13290 and ACINNAV78_RS18090 and ACINNAV78_RS19765

Boundary reactions, cytosol, leaves the system: 4-Hydroxy-benzyl alcohol; 5-deoxyribose; 5-Methylthio-D-ribose; S-Adenosyl-4-methylthio-2-oxobutanoate; Sodium; Biotin; 5-Deoxyadenosine; [ThiS protein].

Boundary reactions, extracellular space, both ways: 2-Hydroxyphenylacetate; 4-Aminobutanoate; 4-hydroxyphenylacetate; 7-Aminoclonazepam; Malonate; L-cysteate(1-); Acetate; Acetoacetate; Acetaldehyde; N-acetyl-D-glucosamine; Adenine; Adenosylcobalamin; 2-Oxoglutarate; D-alanine; L-alanine; L-alanyl-L-aspartate; L-alanyl-L-glutamine; L-alanyl-L-glutamate; L-alanylglycine; L-alanyl-L-histidine; L-alanyl-L-leucine; L-alanyl-L-threonine; Allantoin; 7-Amino Nitrozepam; Arbutin; L-arginine; L-aspartate; (R)-3-hydroxybutyrate; Butyrate; butanesulfonate; calcium(2+); Cob(I)alamin; Cob(II)alamin; Cadmium; L-cysteinylglycine; Chloramphenicol; Choline; Citrate; Chloride; Carbon dioxide; Co2+; cytosine; Cu2+; Cyanate; Clonazepam; ethanesulfonate; Ethanol; Fe2+; Fe3+; Ferrichrome; D-Fructose; Fumarate; D-Galactonate; galactitol; D-Glucosamine; glycolaldehyde; D-glucose; L-glutamate; Glycine; Glycyl-L-asparagine; Glycyl-L-aspartate; glycine betaine; Gly-Cys; Glycyl-L-glutamine; Glycyl-L-glutamate; Glycylleucine; Glycyl-L-methionine; Glycylphenylalanine; Glycylproline; Glycyl-L-tyrosine; proton; Water; Hexadecanoate (n-C16:0); hexanesulfonate; Hg2+; L-histidine; Hypoxanthine; L-isoleucine; Isethionic acid; potassium; D-lactate; L-lactate; L-leucine; L-lysine; L-malate; Maltose; D-Mannose; methanol; D-Methionine; L-methionine; L-methionyl-L-alanine; L-methionine-R-sulfoxide; L-Methionine Sulfoxide; magnesium; Mn2+; D-Mannitol; 3-(n-Morpholino)Propanesulfonic Acid; Menaquinone 8; methanesulfonate; Sodium; Nicotinate; Nitrosochloramphenicol; Ammonium; Nitrite; Nitrate; Nitrazepam, Benzalin, Neozepam; O2; octadecanoate (n-C18:0); Ornithine; oxalate(2-); phenylacetate; Lead; L-phenylalanine; Protoheme; keto-phenylpyruvate; hydrogenphosphate; Pimelate; (R)-Pantothenate; Diphosphate; L-proline; Riboflavin; Salicin; D-glucitol; D-serine; L-serine; sulfate; Spermidine; Succinate; Sucrose; sulfoacetate; Taurine; Thiamin; Trehalose; L-tryptophan; thiosulfate(2-); tetradecanoate (n-C14:0); L-tyrosine; uracil; L-valine; Xanthine; Zinc.

Boundary reactions, cytosol, both ways: Produced biomass; Sulfur; Thiocarboxy-[ThiS protein].